One subsystem of 371601.0 (lanl/friendlyNets), a genome-scale metabolic model of Bacteroides xylanisolvens: 10 reactions and 7 genes.
The model file names no subsystems; reactions are grouped by the subsystem or pathway that their identifiers have in BiGG, VMH, KEGG or MetaCyc, so a group may be only a fragment of its pathway.

1. pyridoxine 5'-phosphate synthase, EC 2.6.99.2
   1-deoxy-D-xylulose5-phosphate + 3-Amino-2-oxopropyl phosphate => Phosphate + Pyridoxine phosphate + 2 H2O + H+  (cytosol)
   Genes: UYI73974.1

2. Pyridoxine 5-phosphate:oxygen oxidoreductase (deaminating), EC 1.4.3.5
   O2 + Pyridoxine phosphate => Pyridoxal phosphate + H2O2  (cytosol)
   Genes: UYI76315.1

3. NAD-dependent threonine 4-phosphate dehydrogenase, EC 1.1.1.262
   4-(Phosphonooxy)-threonine + NAD <=> 2-Amino-3-oxo-4-phosphonooxybutyrate + NADH + H+  (cytosol)
   Genes: UYI73555.1

4. 4-phospho-D-erythronate:NAD+ 2-oxidoreductase, EC 1.1.1.290
   4-Phosphoerythronate + NAD <=> 2-Oxo-3-hydroxy-4-phosphobutanoate + NADH + H+  (cytosol)
   Genes: UYI74583.1

5. O-Phospho-4-hydroxy-L-threonine:2-oxoglutarate aminotransferase, EC 2.6.1.52
   2-Oxoglutarate + 4-(Phosphonooxy)-threonine <=> L-Glutamate + 2-Oxo-3-hydroxy-4-phosphobutanoate  (cytosol)
   Genes: UYI72649.1

6. ATP:pyridoxal 5'-phosphotransferase, EC 2.7.1.35
   Pyridoxal + ATP => ADP + Pyridoxal phosphate + H+  (cytosol)
   Genes: UYI73486.1

7. O-Phospho-4-hydroxy-L-threonine phospho-lyase (adding water), EC 4.2.3.1
   H2O + 4-(Phosphonooxy)-threonine => 4-Hydroxy-L-threonine + Phosphate  (cytosol)
   Genes: UYI75580.1

8. ATP:pyridoxine 5'-phosphotransferase, EC 2.7.1.-, 2.7.1.35
   Pyridoxol + ATP => ADP + H+ + Pyridoxine phosphate  (cytosol)
   Genes: UYI73486.1

9. ATP:pyridoxal 5'-phosphotransferase, EC 2.7.1.35
   PM + ATP => ADP + H+ + Pyridoxamine phosphate  (cytosol)
   Genes: UYI73486.1

10. Pyridoxamine-5'-phosphate:oxygen oxidoreductase (deaminating), EC 1.4.3.5
   Pyridoxamine phosphate + H2O + O2 => Pyridoxal phosphate + NH3 + H2O2  (cytosol)
   Genes: UYI76315.1

Subsystem: Vitamin B6 metabolism